Terpenoid backbone biosynthesis in Eisenbergiella nov ERR2221178
Subsystem of AGORA2 Eisenbergiella nov ERR2221178, a genome-scale metabolic model of Eisenbergiella nov ERR2221178, version 2.01. It holds 14 reactions and 9 genes.

reaction | equation | compartment | EC | gene rule | PMID
DXPS: 1-deoxy-D-xylulose 5-phosphate synthase | Glyceraldehyde 3-phosphate + H+ + Pyruvate -> CO2 + 1-deoxy-D-xylulose 5-phosphate | cytosol | 4.1.3.37 | ERR2221178.contigs.RAST.CDS.5912 | -
DXPRIr: 1-deoxy-D-xylulose reductoisomerase, reversible | 1-deoxy-D-xylulose 5-phosphate + H+ + NADPH <-> 2-C-methyl-D-erythritol 4-phosphate + NADP+ | cytosol | 1.1.1.267 | ERR2221178.contigs.RAST.CDS.5159 | -
MEPCT: 2-C-methyl-D-erythritol 4-phosphate cytidylyltransferase | 2-C-methyl-D-erythritol 4-phosphate + CTP + H+ -> 4-(cytidine 5-diphospho)-2-C-methyl-D-erythritol + Diphosphate | cytosol | 2.7.7.60 | ERR2221178.contigs.RAST.CDS.3836 | -
CDPMEK: 4-(cytidine 5-diphospho)-2-C-methyl-D-erythritol kinase | 4-(cytidine 5-diphospho)-2-C-methyl-D-erythritol + ATP -> 2-phospho-4-(cytidine 5-diphospho)-2-C-methyl-D-erythritol + ADP + H+ | cytosol | 2.7.1.148 | ERR2221178.contigs.RAST.CDS.784 | -
MECDPS: 2-C-methyl-D-erythritol 2,4-cyclodiphosphate synthase | 2-phospho-4-(cytidine 5-diphospho)-2-C-methyl-D-erythritol -> 2-C-methyl-D-erythritol 2,4-cyclodiphosphate + CMP | cytosol | 4.6.1.12 | ERR2221178.contigs.RAST.CDS.1119 | -
MECDPDH2: 2C-methyl-D-erythritol 2,4 cyclodiphosphate dehydratase | 2-C-methyl-D-erythritol 2,4-cyclodiphosphate + NADH -> 1-hydroxy-2-methyl-2-(E)-butenyl 4-diphosphate + H2O + NAD+ | cytosol | 1.17.7.1 | ERR2221178.contigs.RAST.CDS.5863 | -
DMPPS: 1-hydroxy-2-methyl-2-(E)-butenyl 4-diphosphate reductase (dmpp) | 1-hydroxy-2-methyl-2-(E)-butenyl 4-diphosphate + H+ + NADH -> Dimethylallyl diphosphate + H2O + NAD+ | cytosol | 1.17.1.2 | ERR2221178.contigs.RAST.CDS.5746 or ERR2221178.contigs.RAST.CDS.5747 | -
DMPPS2r: 4-hydroxy-3-methylbut-2-enyl diphosphate reductase (NADP), reversible | 1-hydroxy-2-methyl-2-(E)-butenyl 4-diphosphate + H+ + NADPH <-> Dimethylallyl diphosphate + H2O + NADP+ | cytosol | 1.17.1.2 | ERR2221178.contigs.RAST.CDS.5746 or ERR2221178.contigs.RAST.CDS.5747 | -
IPDPS: 1-hydroxy-2-methyl-2-(E)-butenyl 4-diphosphate reductase (ipdp) | 1-hydroxy-2-methyl-2-(E)-butenyl 4-diphosphate + H+ + NADH -> H2O + Isopentenyl diphosphate + NAD+ | cytosol | 1.17.1.2 | ERR2221178.contigs.RAST.CDS.5747 or ERR2221178.contigs.RAST.CDS.5746 | -
GGTT: geranylgeranyltranstransferase | 2-trans,6-trans,10-trans-geranylgeranyl diphosphate(3-) + Isopentenyl diphosphate -> all-trans-Pentaprenyl diphosphate + Diphosphate | cytosol | 2.5.1.81 | ERR2221178.contigs.RAST.CDS.1914 | -
PPTT: trans-pentaprenyltranstransferase | Isopentenyl diphosphate + all-trans-Pentaprenyl diphosphate -> all-trans-Hexaprenyl diphosphate + Diphosphate | cytosol | 2.5.1.90 | ERR2221178.contigs.RAST.CDS.1914 | -
HEXTT: trans-hexaprenyltranstransferase | all-trans-Hexaprenyl diphosphate + Isopentenyl diphosphate -> all-trans-Heptaprenyl diphosphate + Diphosphate | cytosol | 2.5.1.30 | ERR2221178.contigs.RAST.CDS.1914 and unknown gene | -
HETT: all-trans-Heptaprenyltransferase | all-trans-Heptaprenyl diphosphate + Isopentenyl diphosphate -> all-trans-Octaprenyl diphosphate + Diphosphate | cytosol | 2.5.1.90 | - | -
IPDPS2: isopentenyl-diphosphateNAD(P)+ oxidoreductase | 1-hydroxy-2-methyl-2-(E)-butenyl 4-diphosphate + H+ + NADPH -> H2O + Isopentenyl diphosphate + NADP+ | cytosol | 1.17.1.2 | ERR2221178.contigs.RAST.CDS.5747 or ERR2221178.contigs.RAST.CDS.5746 | -

Genes: ERR2221178.contigs.RAST.CDS.784, ERR2221178.contigs.RAST.CDS.5746, ERR2221178.contigs.RAST.CDS.5747, ERR2221178.contigs.RAST.CDS.5159, ERR2221178.contigs.RAST.CDS.5912, ERR2221178.contigs.RAST.CDS.1914, ERR2221178.contigs.RAST.CDS.5863, ERR2221178.contigs.RAST.CDS.1119, ERR2221178.contigs.RAST.CDS.3836